2-acylglycerol O-acyltransferase 2 (gene MOGAT2, UniProt Q3SYC2, HMDBP03089, locus 11q13.5); also called Acyl-CoA:monoacylglycerol acyltransferase 2, Diacylglycerol O-acyltransferase candidate 5, Diacylglycerol acyltransferase 2-like protein 5, MGAT2, Monoacylglycerol O-acyltransferase 2, hDC5, hMGAT2 (part 7 of 49)

Organism: Homo sapiens

Associated metabolites:
TG(15:0/18:4(6Z,9Z,12Z,15Z)/22:4(7Z,10Z,13Z,16Z)); TG(15:0/18:4(6Z,9Z,12Z,15Z)/22:5(4Z,7Z,10Z,13Z,16Z)); TG(15:0/18:4(6Z,9Z,12Z,15Z)/18:3(9Z,12Z,15Z)); TG(15:0/18:4(6Z,9Z,12Z,15Z)/18:4(6Z,9Z,12Z,15Z)); TG(15:0/18:4(6Z,9Z,12Z,15Z)/20:4(8Z,11Z,14Z,17Z)); TG(15:0/18:4(6Z,9Z,12Z,15Z)/20:5(5Z,8Z,11Z,14Z,17Z)); TG(15:0/18:4(6Z,9Z,12Z,15Z)/22:5(7Z,10Z,13Z,16Z,19Z)); TG(15:0/18:4(6Z,9Z,12Z,15Z)/22:6(4Z,7Z,10Z,13Z,16Z,19Z)); TG(15:0/18:4(6Z,9Z,12Z,15Z)/O-18:0); TG(15:0/20:4(8Z,11Z,14Z,17Z)/15:0); TG(15:0/20:4(8Z,11Z,14Z,17Z)/16:0); TG(15:0/20:4(8Z,11Z,14Z,17Z)/18:0); TG(15:0/20:4(8Z,11Z,14Z,17Z)/20:0); TG(15:0/20:4(8Z,11Z,14Z,17Z)/22:0); TG(15:0/20:4(8Z,11Z,14Z,17Z)/24:0); TG(15:0/20:4(8Z,11Z,14Z,17Z)/14:1(9Z)); TG(15:0/20:4(8Z,11Z,14Z,17Z)/16:1(9Z)); TG(15:0/20:4(8Z,11Z,14Z,17Z)/18:1(11Z)); TG(15:0/20:4(8Z,11Z,14Z,17Z)/18:1(9Z)); TG(15:0/20:4(8Z,11Z,14Z,17Z)/20:1(11Z)); TG(15:0/20:4(8Z,11Z,14Z,17Z)/20:3(5Z,8Z,11Z)); TG(15:0/20:4(8Z,11Z,14Z,17Z)/22:1(13Z)); TG(15:0/20:4(8Z,11Z,14Z,17Z)/24:1(15Z)); TG(15:0/20:4(8Z,11Z,14Z,17Z)/18:2(9Z,12Z)); TG(15:0/20:4(8Z,11Z,14Z,17Z)/18:3(6Z,9Z,12Z)); TG(15:0/20:4(8Z,11Z,14Z,17Z)/20:2n6); TG(15:0/20:4(8Z,11Z,14Z,17Z)/20:3n6); TG(15:0/20:4(8Z,11Z,14Z,17Z)/20:4(5Z,8Z,11Z,14Z)); TG(15:0/20:4(8Z,11Z,14Z,17Z)/22:2(13Z,16Z)); TG(15:0/20:4(8Z,11Z,14Z,17Z)/22:4(7Z,10Z,13Z,16Z)); TG(15:0/20:4(8Z,11Z,14Z,17Z)/22:5(4Z,7Z,10Z,13Z,16Z)); TG(15:0/20:4(8Z,11Z,14Z,17Z)/18:3(9Z,12Z,15Z)); TG(15:0/20:4(8Z,11Z,14Z,17Z)/18:4(6Z,9Z,12Z,15Z)); TG(15:0/20:4(8Z,11Z,14Z,17Z)/20:4(8Z,11Z,14Z,17Z)); TG(15:0/20:4(8Z,11Z,14Z,17Z)/20:5(5Z,8Z,11Z,14Z,17Z)); TG(15:0/20:4(8Z,11Z,14Z,17Z)/22:5(7Z,10Z,13Z,16Z,19Z)); TG(15:0/20:4(8Z,11Z,14Z,17Z)/22:6(4Z,7Z,10Z,13Z,16Z,19Z)); TG(15:0/20:4(8Z,11Z,14Z,17Z)/O-18:0); TG(15:0/20:5(5Z,8Z,11Z,14Z,17Z)/15:0); TG(15:0/20:5(5Z,8Z,11Z,14Z,17Z)/16:0); TG(15:0/20:5(5Z,8Z,11Z,14Z,17Z)/18:0); TG(15:0/20:5(5Z,8Z,11Z,14Z,17Z)/20:0); TG(15:0/20:5(5Z,8Z,11Z,14Z,17Z)/22:0); TG(15:0/20:5(5Z,8Z,11Z,14Z,17Z)/24:0); TG(15:0/20:5(5Z,8Z,11Z,14Z,17Z)/14:1(9Z)); TG(15:0/20:5(5Z,8Z,11Z,14Z,17Z)/16:1(9Z)); TG(15:0/20:5(5Z,8Z,11Z,14Z,17Z)/18:1(11Z)); TG(15:0/20:5(5Z,8Z,11Z,14Z,17Z)/18:1(9Z)); TG(15:0/20:5(5Z,8Z,11Z,14Z,17Z)/20:1(11Z)); TG(15:0/20:5(5Z,8Z,11Z,14Z,17Z)/20:3(5Z,8Z,11Z)); TG(15:0/20:5(5Z,8Z,11Z,14Z,17Z)/22:1(13Z)); TG(15:0/20:5(5Z,8Z,11Z,14Z,17Z)/24:1(15Z)); TG(15:0/20:5(5Z,8Z,11Z,14Z,17Z)/18:2(9Z,12Z)); TG(15:0/20:5(5Z,8Z,11Z,14Z,17Z)/18:3(6Z,9Z,12Z)); TG(15:0/20:5(5Z,8Z,11Z,14Z,17Z)/20:2n6); TG(15:0/20:5(5Z,8Z,11Z,14Z,17Z)/20:3n6); TG(15:0/20:5(5Z,8Z,11Z,14Z,17Z)/20:4(5Z,8Z,11Z,14Z)); TG(15:0/20:5(5Z,8Z,11Z,14Z,17Z)/22:2(13Z,16Z)); TG(15:0/20:5(5Z,8Z,11Z,14Z,17Z)/22:4(7Z,10Z,13Z,16Z)); TG(15:0/20:5(5Z,8Z,11Z,14Z,17Z)/22:5(4Z,7Z,10Z,13Z,16Z)); TG(15:0/20:5(5Z,8Z,11Z,14Z,17Z)/18:3(9Z,12Z,15Z)); TG(15:0/20:5(5Z,8Z,11Z,14Z,17Z)/18:4(6Z,9Z,12Z,15Z)); TG(15:0/20:5(5Z,8Z,11Z,14Z,17Z)/20:4(8Z,11Z,14Z,17Z)); TG(15:0/20:5(5Z,8Z,11Z,14Z,17Z)/20:5(5Z,8Z,11Z,14Z,17Z)); TG(15:0/20:5(5Z,8Z,11Z,14Z,17Z)/22:5(7Z,10Z,13Z,16Z,19Z)); TG(15:0/20:5(5Z,8Z,11Z,14Z,17Z)/22:6(4Z,7Z,10Z,13Z,16Z,19Z)); TG(15:0/20:5(5Z,8Z,11Z,14Z,17Z)/O-18:0); TG(15:0/22:5(7Z,10Z,13Z,16Z,19Z)/15:0); TG(15:0/22:5(7Z,10Z,13Z,16Z,19Z)/16:0); TG(15:0/22:5(7Z,10Z,13Z,16Z,19Z)/18:0); TG(15:0/22:5(7Z,10Z,13Z,16Z,19Z)/20:0); TG(15:0/22:5(7Z,10Z,13Z,16Z,19Z)/22:0); TG(15:0/22:5(7Z,10Z,13Z,16Z,19Z)/24:0); TG(15:0/22:5(7Z,10Z,13Z,16Z,19Z)/14:1(9Z)); TG(15:0/22:5(7Z,10Z,13Z,16Z,19Z)/16:1(9Z)); TG(15:0/22:5(7Z,10Z,13Z,16Z,19Z)/18:1(11Z)); TG(15:0/22:5(7Z,10Z,13Z,16Z,19Z)/18:1(9Z)); TG(15:0/22:5(7Z,10Z,13Z,16Z,19Z)/20:1(11Z)); TG(15:0/22:5(7Z,10Z,13Z,16Z,19Z)/20:3(5Z,8Z,11Z)); TG(15:0/22:5(7Z,10Z,13Z,16Z,19Z)/22:1(13Z)); TG(15:0/22:5(7Z,10Z,13Z,16Z,19Z)/24:1(15Z)); TG(15:0/22:5(7Z,10Z,13Z,16Z,19Z)/18:2(9Z,12Z)); TG(15:0/22:5(7Z,10Z,13Z,16Z,19Z)/18:3(6Z,9Z,12Z)); TG(15:0/22:5(7Z,10Z,13Z,16Z,19Z)/20:2n6); TG(15:0/22:5(7Z,10Z,13Z,16Z,19Z)/20:3n6); TG(15:0/22:5(7Z,10Z,13Z,16Z,19Z)/20:4(5Z,8Z,11Z,14Z)); TG(15:0/22:5(7Z,10Z,13Z,16Z,19Z)/22:2(13Z,16Z)); TG(15:0/22:5(7Z,10Z,13Z,16Z,19Z)/22:4(7Z,10Z,13Z,16Z)); TG(15:0/22:5(7Z,10Z,13Z,16Z,19Z)/22:5(4Z,7Z,10Z,13Z,16Z)); TG(15:0/22:5(7Z,10Z,13Z,16Z,19Z)/18:3(9Z,12Z,15Z)); TG(15:0/22:5(7Z,10Z,13Z,16Z,19Z)/18:4(6Z,9Z,12Z,15Z)); TG(15:0/22:5(7Z,10Z,13Z,16Z,19Z)/20:4(8Z,11Z,14Z,17Z)); TG(15:0/22:5(7Z,10Z,13Z,16Z,19Z)/20:5(5Z,8Z,11Z,14Z,17Z)); TG(15:0/22:5(7Z,10Z,13Z,16Z,19Z)/22:5(7Z,10Z,13Z,16Z,19Z)); TG(15:0/22:5(7Z,10Z,13Z,16Z,19Z)/22:6(4Z,7Z,10Z,13Z,16Z,19Z)); TG(15:0/22:5(7Z,10Z,13Z,16Z,19Z)/O-18:0); TG(15:0/22:6(4Z,7Z,10Z,13Z,16Z,19Z)/15:0); TG(15:0/22:6(4Z,7Z,10Z,13Z,16Z,19Z)/16:0); TG(15:0/22:6(4Z,7Z,10Z,13Z,16Z,19Z)/18:0); TG(15:0/22:6(4Z,7Z,10Z,13Z,16Z,19Z)/20:0); TG(15:0/22:6(4Z,7Z,10Z,13Z,16Z,19Z)/22:0); TG(15:0/22:6(4Z,7Z,10Z,13Z,16Z,19Z)/24:0); TG(15:0/22:6(4Z,7Z,10Z,13Z,16Z,19Z)/14:1(9Z)); TG(15:0/22:6(4Z,7Z,10Z,13Z,16Z,19Z)/16:1(9Z)); TG(15:0/22:6(4Z,7Z,10Z,13Z,16Z,19Z)/18:1(11Z)); TG(15:0/22:6(4Z,7Z,10Z,13Z,16Z,19Z)/18:1(9Z)); TG(15:0/22:6(4Z,7Z,10Z,13Z,16Z,19Z)/20:1(11Z)); TG(15:0/22:6(4Z,7Z,10Z,13Z,16Z,19Z)/20:3(5Z,8Z,11Z)); TG(15:0/22:6(4Z,7Z,10Z,13Z,16Z,19Z)/22:1(13Z)); TG(15:0/22:6(4Z,7Z,10Z,13Z,16Z,19Z)/24:1(15Z)); TG(15:0/22:6(4Z,7Z,10Z,13Z,16Z,19Z)/18:2(9Z,12Z)); TG(15:0/22:6(4Z,7Z,10Z,13Z,16Z,19Z)/18:3(6Z,9Z,12Z)); TG(15:0/22:6(4Z,7Z,10Z,13Z,16Z,19Z)/20:2n6); TG(15:0/22:6(4Z,7Z,10Z,13Z,16Z,19Z)/20:3n6); TG(15:0/22:6(4Z,7Z,10Z,13Z,16Z,19Z)/20:4(5Z,8Z,11Z,14Z)); TG(15:0/22:6(4Z,7Z,10Z,13Z,16Z,19Z)/22:2(13Z,16Z)); TG(15:0/22:6(4Z,7Z,10Z,13Z,16Z,19Z)/22:4(7Z,10Z,13Z,16Z)); TG(15:0/22:6(4Z,7Z,10Z,13Z,16Z,19Z)/22:5(4Z,7Z,10Z,13Z,16Z)); TG(15:0/22:6(4Z,7Z,10Z,13Z,16Z,19Z)/18:3(9Z,12Z,15Z)); TG(15:0/22:6(4Z,7Z,10Z,13Z,16Z,19Z)/18:4(6Z,9Z,12Z,15Z)); TG(15:0/22:6(4Z,7Z,10Z,13Z,16Z,19Z)/20:4(8Z,11Z,14Z,17Z)); TG(15:0/22:6(4Z,7Z,10Z,13Z,16Z,19Z)/20:5(5Z,8Z,11Z,14Z,17Z)); TG(15:0/22:6(4Z,7Z,10Z,13Z,16Z,19Z)/22:5(7Z,10Z,13Z,16Z,19Z)); TG(15:0/22:6(4Z,7Z,10Z,13Z,16Z,19Z)/22:6(4Z,7Z,10Z,13Z,16Z,19Z)); TG(15:0/22:6(4Z,7Z,10Z,13Z,16Z,19Z)/O-18:0); TG(15:0/O-18:0/15:0); TG(15:0/O-18:0/16:0); TG(15:0/O-18:0/18:0); TG(15:0/O-18:0/20:0); TG(15:0/O-18:0/22:0); TG(15:0/O-18:0/24:0); TG(15:0/O-18:0/14:1(9Z)); TG(15:0/O-18:0/16:1(9Z)); TG(15:0/O-18:0/18:1(11Z)); TG(15:0/O-18:0/18:1(9Z)); TG(15:0/O-18:0/20:1(11Z)); TG(15:0/O-18:0/20:3(5Z,8Z,11Z)); TG(15:0/O-18:0/22:1(13Z)); TG(15:0/O-18:0/24:1(15Z)); TG(15:0/O-18:0/18:2(9Z,12Z)); TG(15:0/O-18:0/18:3(6Z,9Z,12Z)); TG(15:0/O-18:0/20:2n6); TG(15:0/O-18:0/20:3n6); TG(15:0/O-18:0/20:4(5Z,8Z,11Z,14Z)); TG(15:0/O-18:0/22:2(13Z,16Z)); TG(15:0/O-18:0/22:4(7Z,10Z,13Z,16Z)); TG(15:0/O-18:0/22:5(4Z,7Z,10Z,13Z,16Z)); TG(15:0/O-18:0/18:3(9Z,12Z,15Z)); TG(15:0/O-18:0/18:4(6Z,9Z,12Z,15Z)); TG(15:0/O-18:0/20:4(8Z,11Z,14Z,17Z)); TG(15:0/O-18:0/20:5(5Z,8Z,11Z,14Z,17Z)); TG(15:0/O-18:0/22:5(7Z,10Z,13Z,16Z,19Z)); TG(15:0/O-18:0/22:6(4Z,7Z,10Z,13Z,16Z,19Z)); TG(16:0/14:0/20:0); TG(16:0/14:0/22:0); TG(16:0/14:0/24:0); TG(16:0/14:0/14:1(9Z)); TG(16:0/14:0/18:1(11Z)); TG(16:0/14:0/20:1(11Z)); TG(16:0/14:0/20:3(5Z,8Z,11Z)); TG(16:0/14:0/22:1(13Z)); TG(16:0/14:0/24:1(15Z)); TG(16:0/14:0/18:3(6Z,9Z,12Z)); TG(16:0/14:0/20:2n6); TG(16:0/14:0/20:3n6); TG(16:0/14:0/20:4(5Z,8Z,11Z,14Z)); TG(16:0/14:0/22:2(13Z,16Z)); TG(16:0/14:0/22:4(7Z,10Z,13Z,16Z)); TG(16:0/14:0/22:5(4Z,7Z,10Z,13Z,16Z)); TG(16:0/14:0/18:3(9Z,12Z,15Z)); TG(16:0/14:0/18:4(6Z,9Z,12Z,15Z)); TG(16:0/14:0/20:4(8Z,11Z,14Z,17Z)); TG(16:0/14:0/20:5(5Z,8Z,11Z,14Z,17Z)); TG(16:0/14:0/22:5(7Z,10Z,13Z,16Z,19Z)); TG(16:0/14:0/22:6(4Z,7Z,10Z,13Z,16Z,19Z)); TG(16:0/14:0/O-18:0); TG(16:0/15:0/16:0); TG(16:0/15:0/18:0); TG(16:0/15:0/20:0); TG(16:0/15:0/22:0); TG(16:0/15:0/24:0); TG(16:0/15:0/14:1(9Z)); TG(16:0/15:0/16:1(9Z)); TG(16:0/15:0/18:1(11Z)); TG(16:0/15:0/18:1(9Z)); TG(16:0/15:0/20:1(11Z)); TG(16:0/15:0/20:3(5Z,8Z,11Z)); TG(16:0/15:0/22:1(13Z)); TG(16:0/15:0/24:1(15Z)); TG(16:0/15:0/18:2(9Z,12Z)); TG(16:0/15:0/18:3(6Z,9Z,12Z)); TG(16:0/15:0/20:2n6); TG(16:0/15:0/20:3n6); TG(16:0/15:0/20:4(5Z,8Z,11Z,14Z)); TG(16:0/15:0/22:2(13Z,16Z)); TG(16:0/15:0/22:4(7Z,10Z,13Z,16Z)); TG(16:0/15:0/22:5(4Z,7Z,10Z,13Z,16Z)); TG(16:0/15:0/18:3(9Z,12Z,15Z)); TG(16:0/15:0/18:4(6Z,9Z,12Z,15Z)); TG(16:0/15:0/20:4(8Z,11Z,14Z,17Z)); TG(16:0/15:0/20:5(5Z,8Z,11Z,14Z,17Z)); TG(16:0/15:0/22:5(7Z,10Z,13Z,16Z,19Z)); TG(16:0/15:0/22:6(4Z,7Z,10Z,13Z,16Z,19Z)); TG(16:0/15:0/O-18:0); TG(16:0/16:0/22:0); TG(16:0/16:0/24:0); TG(16:0/16:0/14:1(9Z)); TG(16:0/16:0/20:3(5Z,8Z,11Z)); TG(16:0/16:0/22:1(13Z)); TG(16:0/16:0/24:1(15Z)); TG(16:0/16:0/18:3(6Z,9Z,12Z)); TG(16:0/16:0/20:2n6); TG(16:0/16:0/20:3n6); TG(16:0/16:0/22:2(13Z,16Z)); TG(16:0/16:0/22:4(7Z,10Z,13Z,16Z)); TG(16:0/16:0/22:5(4Z,7Z,10Z,13Z,16Z)); TG(16:0/16:0/18:4(6Z,9Z,12Z,15Z)); TG(16:0/16:0/20:4(8Z,11Z,14Z,17Z)); TG(16:0/16:0/20:5(5Z,8Z,11Z,14Z,17Z)); TG(16:0/16:0/22:5(7Z,10Z,13Z,16Z,19Z)); TG(16:0/16:0/O-18:0); TG(16:0/18:0/16:0); TG(16:0/18:0/22:0); TG(16:0/18:0/24:0); TG(16:0/18:0/14:1(9Z)); TG(16:0/18:0/16:1(9Z)); TG(16:0/18:0/18:1(11Z)); TG(16:0/18:0/20:3(5Z,8Z,11Z)); TG(16:0/18:0/22:1(13Z)); TG(16:0/18:0/24:1(15Z)); TG(16:0/18:0/18:3(6Z,9Z,12Z)); TG(16:0/18:0/20:2n6); TG(16:0/18:0/20:3n6); TG(16:0/18:0/22:2(13Z,16Z)); TG(16:0/18:0/22:4(7Z,10Z,13Z,16Z)); TG(16:0/18:0/22:5(4Z,7Z,10Z,13Z,16Z)); TG(16:0/18:0/18:3(9Z,12Z,15Z)); TG(16:0/18:0/18:4(6Z,9Z,12Z,15Z)); TG(16:0/18:0/20:4(8Z,11Z,14Z,17Z)); TG(16:0/18:0/20:5(5Z,8Z,11Z,14Z,17Z)); TG(16:0/18:0/22:5(7Z,10Z,13Z,16Z,19Z)); TG(16:0/18:0/22:6(4Z,7Z,10Z,13Z,16Z,19Z)); TG(16:0/18:0/O-18:0); TG(16:0/20:0/16:0); TG(16:0/20:0/18:0); TG(16:0/20:0/22:0); TG(16:0/20:0/24:0); TG(16:0/20:0/14:1(9Z)); TG(16:0/20:0/16:1(9Z)); TG(16:0/20:0/18:1(11Z)); TG(16:0/20:0/18:1(9Z)); TG(16:0/20:0/20:3(5Z,8Z,11Z)); TG(16:0/20:0/22:1(13Z)); TG(16:0/20:0/24:1(15Z)); TG(16:0/20:0/18:2(9Z,12Z)); TG(16:0/20:0/18:3(6Z,9Z,12Z)); TG(16:0/20:0/20:2n6); TG(16:0/20:0/20:3n6); TG(16:0/20:0/22:2(13Z,16Z)); TG(16:0/20:0/22:4(7Z,10Z,13Z,16Z)); TG(16:0/20:0/22:5(4Z,7Z,10Z,13Z,16Z)); TG(16:0/20:0/18:3(9Z,12Z,15Z)); TG(16:0/20:0/18:4(6Z,9Z,12Z,15Z)); TG(16:0/20:0/20:4(8Z,11Z,14Z,17Z)); TG(16:0/20:0/20:5(5Z,8Z,11Z,14Z,17Z)); TG(16:0/20:0/22:5(7Z,10Z,13Z,16Z,19Z)); TG(16:0/20:0/22:6(4Z,7Z,10Z,13Z,16Z,19Z)); TG(16:0/20:0/O-18:0); TG(16:0/22:0/16:0); TG(16:0/22:0/18:0); TG(16:0/22:0/20:0); TG(16:0/22:0/22:0); TG(16:0/22:0/24:0); TG(16:0/22:0/14:1(9Z)); TG(16:0/22:0/16:1(9Z)); TG(16:0/22:0/18:1(11Z)); TG(16:0/22:0/18:1(9Z)); TG(16:0/22:0/20:1(11Z)); TG(16:0/22:0/20:3(5Z,8Z,11Z)); TG(16:0/22:0/22:1(13Z)); TG(16:0/22:0/24:1(15Z)); TG(16:0/22:0/18:2(9Z,12Z)); TG(16:0/22:0/18:3(6Z,9Z,12Z)); TG(16:0/22:0/20:2n6); TG(16:0/22:0/20:3n6); TG(16:0/22:0/20:4(5Z,8Z,11Z,14Z)); TG(16:0/22:0/22:2(13Z,16Z)); TG(16:0/22:0/22:4(7Z,10Z,13Z,16Z)); TG(16:0/22:0/22:5(4Z,7Z,10Z,13Z,16Z)); TG(16:0/22:0/18:3(9Z,12Z,15Z)); TG(16:0/22:0/18:4(6Z,9Z,12Z,15Z)); TG(16:0/22:0/20:4(8Z,11Z,14Z,17Z)); TG(16:0/22:0/20:5(5Z,8Z,11Z,14Z,17Z)); TG(16:0/22:0/22:5(7Z,10Z,13Z,16Z,19Z)); TG(16:0/22:0/22:6(4Z,7Z,10Z,13Z,16Z,19Z)); TG(16:0/22:0/O-18:0); TG(16:0/24:0/16:0); TG(16:0/24:0/18:0); TG(16:0/24:0/20:0); TG(16:0/24:0/22:0); TG(16:0/24:0/24:0); TG(16:0/24:0/14:1(9Z)); TG(16:0/24:0/16:1(9Z)); TG(16:0/24:0/18:1(11Z)); TG(16:0/24:0/18:1(9Z)); TG(16:0/24:0/20:1(11Z)); TG(16:0/24:0/20:3(5Z,8Z,11Z)); TG(16:0/24:0/22:1(13Z)); TG(16:0/24:0/24:1(15Z)); TG(16:0/24:0/18:2(9Z,12Z)); TG(16:0/24:0/18:3(6Z,9Z,12Z)); TG(16:0/24:0/20:2n6); TG(16:0/24:0/20:3n6); TG(16:0/24:0/20:4(5Z,8Z,11Z,14Z)); TG(16:0/24:0/22:2(13Z,16Z)); TG(16:0/24:0/22:4(7Z,10Z,13Z,16Z)); TG(16:0/24:0/22:5(4Z,7Z,10Z,13Z,16Z)); TG(16:0/24:0/18:3(9Z,12Z,15Z)); TG(16:0/24:0/18:4(6Z,9Z,12Z,15Z)); TG(16:0/24:0/20:4(8Z,11Z,14Z,17Z)); TG(16:0/24:0/20:5(5Z,8Z,11Z,14Z,17Z)); TG(16:0/24:0/22:5(7Z,10Z,13Z,16Z,19Z)); TG(16:0/24:0/22:6(4Z,7Z,10Z,13Z,16Z,19Z)); TG(16:0/24:0/O-18:0); TG(16:0/14:1(9Z)/16:0); TG(16:0/14:1(9Z)/18:0); TG(16:0/14:1(9Z)/20:0); TG(16:0/14:1(9Z)/22:0); TG(16:0/14:1(9Z)/24:0); TG(16:0/14:1(9Z)/14:1(9Z)); TG(16:0/14:1(9Z)/16:1(9Z)); TG(16:0/14:1(9Z)/18:1(11Z)); TG(16:0/14:1(9Z)/18:1(9Z)); TG(16:0/14:1(9Z)/20:1(11Z)); TG(16:0/14:1(9Z)/20:3(5Z,8Z,11Z)); TG(16:0/14:1(9Z)/22:1(13Z)); TG(16:0/14:1(9Z)/24:1(15Z)); TG(16:0/14:1(9Z)/18:2(9Z,12Z)); TG(16:0/14:1(9Z)/18:3(6Z,9Z,12Z)); TG(16:0/14:1(9Z)/20:2n6); TG(16:0/14:1(9Z)/20:3n6); TG(16:0/14:1(9Z)/20:4(5Z,8Z,11Z,14Z)); TG(16:0/14:1(9Z)/22:2(13Z,16Z)); TG(16:0/14:1(9Z)/22:4(7Z,10Z,13Z,16Z)); TG(16:0/14:1(9Z)/22:5(4Z,7Z,10Z,13Z,16Z)); TG(16:0/14:1(9Z)/18:3(9Z,12Z,15Z)); TG(16:0/14:1(9Z)/18:4(6Z,9Z,12Z,15Z)); TG(16:0/14:1(9Z)/20:4(8Z,11Z,14Z,17Z)); TG(16:0/14:1(9Z)/20:5(5Z,8Z,11Z,14Z,17Z)); TG(16:0/14:1(9Z)/22:5(7Z,10Z,13Z,16Z,19Z)); TG(16:0/14:1(9Z)/22:6(4Z,7Z,10Z,13Z,16Z,19Z)); TG(16:0/14:1(9Z)/O-18:0); TG(16:0/16:1(9Z)/16:0); TG(16:0/16:1(9Z)/22:0); TG(16:0/16:1(9Z)/24:0); TG(16:0/16:1(9Z)/14:1(9Z)); TG(16:0/16:1(9Z)/18:1(11Z)); TG(16:0/16:1(9Z)/20:3(5Z,8Z,11Z)); TG(16:0/16:1(9Z)/22:1(13Z)); TG(16:0/16:1(9Z)/24:1(15Z)); TG(16:0/16:1(9Z)/18:3(6Z,9Z,12Z)); TG(16:0/16:1(9Z)/20:2n6); TG(16:0/16:1(9Z)/20:3n6); TG(16:0/16:1(9Z)/22:2(13Z,16Z)); TG(16:0/16:1(9Z)/22:4(7Z,10Z,13Z,16Z)); TG(16:0/16:1(9Z)/22:5(4Z,7Z,10Z,13Z,16Z)); TG(16:0/16:1(9Z)/18:3(9Z,12Z,15Z)); TG(16:0/16:1(9Z)/18:4(6Z,9Z,12Z,15Z)); TG(16:0/16:1(9Z)/20:4(8Z,11Z,14Z,17Z)); TG(16:0/16:1(9Z)/20:5(5Z,8Z,11Z,14Z,17Z)); TG(16:0/16:1(9Z)/22:5(7Z,10Z,13Z,16Z,19Z)); TG(16:0/16:1(9Z)/22:6(4Z,7Z,10Z,13Z,16Z,19Z)); TG(16:0/16:1(9Z)/O-18:0); TG(16:0/18:1(11Z)/16:0); TG(16:0/18:1(11Z)/18:0); TG(16:0/18:1(11Z)/20:0); TG(16:0/18:1(11Z)/22:0); TG(16:0/18:1(11Z)/24:0); TG(16:0/18:1(11Z)/14:1(9Z)); TG(16:0/18:1(11Z)/16:1(9Z)); TG(16:0/18:1(11Z)/18:1(11Z)); TG(16:0/18:1(11Z)/18:1(9Z)); TG(16:0/18:1(11Z)/20:1(11Z)); TG(16:0/18:1(11Z)/20:3(5Z,8Z,11Z)); TG(16:0/18:1(11Z)/22:1(13Z)); TG(16:0/18:1(11Z)/24:1(15Z)); TG(16:0/18:1(11Z)/18:2(9Z,12Z)); TG(16:0/18:1(11Z)/18:3(6Z,9Z,12Z)); TG(16:0/18:1(11Z)/20:2n6); TG(16:0/18:1(11Z)/20:3n6); TG(16:0/18:1(11Z)/20:4(5Z,8Z,11Z,14Z)); TG(16:0/18:1(11Z)/22:2(13Z,16Z)); TG(16:0/18:1(11Z)/22:4(7Z,10Z,13Z,16Z)); TG(16:0/18:1(11Z)/22:5(4Z,7Z,10Z,13Z,16Z)); TG(16:0/18:1(11Z)/18:3(9Z,12Z,15Z)); TG(16:0/18:1(11Z)/18:4(6Z,9Z,12Z,15Z)); TG(16:0/18:1(11Z)/20:4(8Z,11Z,14Z,17Z)); TG(16:0/18:1(11Z)/20:5(5Z,8Z,11Z,14Z,17Z)); TG(16:0/18:1(11Z)/22:5(7Z,10Z,13Z,16Z,19Z)); TG(16:0/18:1(11Z)/22:6(4Z,7Z,10Z,13Z,16Z,19Z)); TG(16:0/18:1(11Z)/O-18:0); TG(16:0/18:1(9Z)/16:0); TG(16:0/18:1(9Z)/18:0); TG(16:0/18:1(9Z)/22:0); TG(16:0/18:1(9Z)/24:0); TG(16:0/18:1(9Z)/14:1(9Z)); TG(16:0/18:1(9Z)/16:1(9Z)); TG(16:0/18:1(9Z)/18:1(11Z)); TG(16:0/18:1(9Z)/20:3(5Z,8Z,11Z)); TG(16:0/18:1(9Z)/22:1(13Z)); TG(16:0/18:1(9Z)/24:1(15Z)); TG(16:0/18:1(9Z)/18:3(6Z,9Z,12Z)); TG(16:0/18:1(9Z)/20:2n6); TG(16:0/18:1(9Z)/20:3n6); TG(16:0/18:1(9Z)/22:2(13Z,16Z)); TG(16:0/18:1(9Z)/22:4(7Z,10Z,13Z,16Z)); TG(16:0/18:1(9Z)/22:5(4Z,7Z,10Z,13Z,16Z)); TG(16:0/18:1(9Z)/18:3(9Z,12Z,15Z)); TG(16:0/18:1(9Z)/18:4(6Z,9Z,12Z,15Z)); TG(16:0/18:1(9Z)/20:4(8Z,11Z,14Z,17Z)); TG(16:0/18:1(9Z)/20:5(5Z,8Z,11Z,14Z,17Z)); TG(16:0/18:1(9Z)/22:5(7Z,10Z,13Z,16Z,19Z)); TG(16:0/18:1(9Z)/22:6(4Z,7Z,10Z,13Z,16Z,19Z)); TG(16:0/18:1(9Z)/O-18:0); TG(16:0/20:1(11Z)/16:0); TG(16:0/20:1(11Z)/18:0); TG(16:0/20:1(11Z)/20:0); TG(16:0/20:1(11Z)/22:0); TG(16:0/20:1(11Z)/24:0); TG(16:0/20:1(11Z)/14:1(9Z)); TG(16:0/20:1(11Z)/16:1(9Z)); TG(16:0/20:1(11Z)/18:1(11Z)); TG(16:0/20:1(11Z)/18:1(9Z)); TG(16:0/20:1(11Z)/20:3(5Z,8Z,11Z)); TG(16:0/20:1(11Z)/22:1(13Z)); TG(16:0/20:1(11Z)/24:1(15Z)); TG(16:0/20:1(11Z)/18:2(9Z,12Z)); TG(16:0/20:1(11Z)/18:3(6Z,9Z,12Z)); TG(16:0/20:1(11Z)/20:2n6); TG(16:0/20:1(11Z)/20:3n6); TG(16:0/20:1(11Z)/22:2(13Z,16Z)); TG(16:0/20:1(11Z)/22:4(7Z,10Z,13Z,16Z)); TG(16:0/20:1(11Z)/22:5(4Z,7Z,10Z,13Z,16Z)); TG(16:0/20:1(11Z)/18:3(9Z,12Z,15Z)); TG(16:0/20:1(11Z)/18:4(6Z,9Z,12Z,15Z)); TG(16:0/20:1(11Z)/20:4(8Z,11Z,14Z,17Z)); TG(16:0/20:1(11Z)/20:5(5Z,8Z,11Z,14Z,17Z)); TG(16:0/20:1(11Z)/22:5(7Z,10Z,13Z,16Z,19Z)); TG(16:0/20:1(11Z)/22:6(4Z,7Z,10Z,13Z,16Z,19Z)); TG(16:0/20:1(11Z)/O-18:0); TG(16:0/20:3(5Z,8Z,11Z)/16:0); TG(16:0/20:3(5Z,8Z,11Z)/18:0); TG(16:0/20:3(5Z,8Z,11Z)/20:0); TG(16:0/20:3(5Z,8Z,11Z)/22:0); TG(16:0/20:3(5Z,8Z,11Z)/24:0); TG(16:0/20:3(5Z,8Z,11Z)/14:1(9Z)); TG(16:0/20:3(5Z,8Z,11Z)/16:1(9Z)); TG(16:0/20:3(5Z,8Z,11Z)/18:1(11Z)); TG(16:0/20:3(5Z,8Z,11Z)/18:1(9Z)); TG(16:0/20:3(5Z,8Z,11Z)/20:1(11Z)); TG(16:0/20:3(5Z,8Z,11Z)/20:3(5Z,8Z,11Z)); TG(16:0/20:3(5Z,8Z,11Z)/22:1(13Z)); TG(16:0/20:3(5Z,8Z,11Z)/24:1(15Z)); TG(16:0/20:3(5Z,8Z,11Z)/18:2(9Z,12Z)); TG(16:0/20:3(5Z,8Z,11Z)/18:3(6Z,9Z,12Z)); TG(16:0/20:3(5Z,8Z,11Z)/20:2n6); TG(16:0/20:3(5Z,8Z,11Z)/20:3n6); TG(16:0/20:3(5Z,8Z,11Z)/20:4(5Z,8Z,11Z,14Z)); TG(16:0/20:3(5Z,8Z,11Z)/22:2(13Z,16Z)); TG(16:0/20:3(5Z,8Z,11Z)/22:4(7Z,10Z,13Z,16Z)); TG(16:0/20:3(5Z,8Z,11Z)/22:5(4Z,7Z,10Z,13Z,16Z)); TG(16:0/20:3(5Z,8Z,11Z)/18:3(9Z,12Z,15Z)); TG(16:0/20:3(5Z,8Z,11Z)/18:4(6Z,9Z,12Z,15Z)); TG(16:0/20:3(5Z,8Z,11Z)/20:4(8Z,11Z,14Z,17Z)); TG(16:0/20:3(5Z,8Z,11Z)/20:5(5Z,8Z,11Z,14Z,17Z)); TG(16:0/20:3(5Z,8Z,11Z)/22:5(7Z,10Z,13Z,16Z,19Z)); TG(16:0/20:3(5Z,8Z,11Z)/22:6(4Z,7Z,10Z,13Z,16Z,19Z)); TG(16:0/20:3(5Z,8Z,11Z)/O-18:0); TG(16:0/22:1(13Z)/16:0); TG(16:0/22:1(13Z)/18:0); TG(16:0/22:1(13Z)/20:0); TG(16:0/22:1(13Z)/22:0); TG(16:0/22:1(13Z)/24:0); TG(16:0/22:1(13Z)/14:1(9Z)); TG(16:0/22:1(13Z)/16:1(9Z)); TG(16:0/22:1(13Z)/18:1(11Z)); TG(16:0/22:1(13Z)/18:1(9Z)); TG(16:0/22:1(13Z)/20:1(11Z)); TG(16:0/22:1(13Z)/20:3(5Z,8Z,11Z)); TG(16:0/22:1(13Z)/22:1(13Z)); TG(16:0/22:1(13Z)/24:1(15Z)); TG(16:0/22:1(13Z)/18:2(9Z,12Z)); TG(16:0/22:1(13Z)/18:3(6Z,9Z,12Z)); TG(16:0/22:1(13Z)/20:2n6); TG(16:0/22:1(13Z)/20:3n6); TG(16:0/22:1(13Z)/20:4(5Z,8Z,11Z,14Z)); TG(16:0/22:1(13Z)/22:2(13Z,16Z)); TG(16:0/22:1(13Z)/22:4(7Z,10Z,13Z,16Z)); TG(16:0/22:1(13Z)/22:5(4Z,7Z,10Z,13Z,16Z)); TG(16:0/22:1(13Z)/18:3(9Z,12Z,15Z)); TG(16:0/22:1(13Z)/18:4(6Z,9Z,12Z,15Z)); TG(16:0/22:1(13Z)/20:4(8Z,11Z,14Z,17Z)); TG(16:0/22:1(13Z)/20:5(5Z,8Z,11Z,14Z,17Z)); TG(16:0/22:1(13Z)/22:5(7Z,10Z,13Z,16Z,19Z)); TG(16:0/22:1(13Z)/22:6(4Z,7Z,10Z,13Z,16Z,19Z)); TG(16:0/22:1(13Z)/O-18:0); TG(16:0/24:1(15Z)/16:0); TG(16:0/24:1(15Z)/18:0); TG(16:0/24:1(15Z)/20:0); TG(16:0/24:1(15Z)/22:0); TG(16:0/24:1(15Z)/24:0); TG(16:0/24:1(15Z)/14:1(9Z)); TG(16:0/24:1(15Z)/16:1(9Z)); TG(16:0/24:1(15Z)/18:1(11Z)); TG(16:0/24:1(15Z)/18:1(9Z)); TG(16:0/24:1(15Z)/20:1(11Z)); TG(16:0/24:1(15Z)/20:3(5Z,8Z,11Z)); TG(16:0/24:1(15Z)/22:1(13Z)); TG(16:0/24:1(15Z)/24:1(15Z)); TG(16:0/24:1(15Z)/18:2(9Z,12Z)); TG(16:0/24:1(15Z)/18:3(6Z,9Z,12Z)); TG(16:0/24:1(15Z)/20:2n6); TG(16:0/24:1(15Z)/20:3n6); TG(16:0/24:1(15Z)/20:4(5Z,8Z,11Z,14Z)); TG(16:0/24:1(15Z)/22:2(13Z,16Z)); TG(16:0/24:1(15Z)/22:4(7Z,10Z,13Z,16Z)); TG(16:0/24:1(15Z)/22:5(4Z,7Z,10Z,13Z,16Z)); TG(16:0/24:1(15Z)/18:3(9Z,12Z,15Z)); TG(16:0/24:1(15Z)/18:4(6Z,9Z,12Z,15Z)); TG(16:0/24:1(15Z)/20:4(8Z,11Z,14Z,17Z)); TG(16:0/24:1(15Z)/20:5(5Z,8Z,11Z,14Z,17Z)); TG(16:0/24:1(15Z)/22:5(7Z,10Z,13Z,16Z,19Z)); TG(16:0/24:1(15Z)/22:6(4Z,7Z,10Z,13Z,16Z,19Z)); TG(16:0/24:1(15Z)/O-18:0); TG(16:0/18:2(9Z,12Z)/16:0); TG(16:0/18:2(9Z,12Z)/18:0); TG(16:0/18:2(9Z,12Z)/22:0); TG(16:0/18:2(9Z,12Z)/24:0); TG(16:0/18:2(9Z,12Z)/14:1(9Z)); TG(16:0/18:2(9Z,12Z)/16:1(9Z)); TG(16:0/18:2(9Z,12Z)/18:1(11Z)); TG(16:0/18:2(9Z,12Z)/18:1(9Z)); TG(16:0/18:2(9Z,12Z)/20:3(5Z,8Z,11Z)); TG(16:0/18:2(9Z,12Z)/22:1(13Z)); TG(16:0/18:2(9Z,12Z)/24:1(15Z)); TG(16:0/18:2(9Z,12Z)/18:3(6Z,9Z,12Z)); TG(16:0/18:2(9Z,12Z)/20:2n6); TG(16:0/18:2(9Z,12Z)/20:3n6); TG(16:0/18:2(9Z,12Z)/22:2(13Z,16Z)); TG(16:0/18:2(9Z,12Z)/22:4(7Z,10Z,13Z,16Z)); TG(16:0/18:2(9Z,12Z)/22:5(4Z,7Z,10Z,13Z,16Z)); TG(16:0/18:2(9Z,12Z)/18:3(9Z,12Z,15Z)); TG(16:0/18:2(9Z,12Z)/18:4(6Z,9Z,12Z,15Z)); TG(16:0/18:2(9Z,12Z)/20:4(8Z,11Z,14Z,17Z)); TG(16:0/18:2(9Z,12Z)/20:5(5Z,8Z,11Z,14Z,17Z)); TG(16:0/18:2(9Z,12Z)/22:5(7Z,10Z,13Z,16Z,19Z)); TG(16:0/18:2(9Z,12Z)/22:6(4Z,7Z,10Z,13Z,16Z,19Z)); TG(16:0/18:2(9Z,12Z)/O-18:0); TG(16:0/18:3(6Z,9Z,12Z)/16:0); TG(16:0/18:3(6Z,9Z,12Z)/18:0); TG(16:0/18:3(6Z,9Z,12Z)/20:0); TG(16:0/18:3(6Z,9Z,12Z)/22:0); TG(16:0/18:3(6Z,9Z,12Z)/24:0); TG(16:0/18:3(6Z,9Z,12Z)/14:1(9Z)); TG(16:0/18:3(6Z,9Z,12Z)/16:1(9Z)); TG(16:0/18:3(6Z,9Z,12Z)/18:1(11Z)); TG(16:0/18:3(6Z,9Z,12Z)/18:1(9Z)); TG(16:0/18:3(6Z,9Z,12Z)/20:1(11Z)); TG(16:0/18:3(6Z,9Z,12Z)/20:3(5Z,8Z,11Z)); TG(16:0/18:3(6Z,9Z,12Z)/22:1(13Z)); TG(16:0/18:3(6Z,9Z,12Z)/24:1(15Z)); TG(16:0/18:3(6Z,9Z,12Z)/18:2(9Z,12Z)); TG(16:0/18:3(6Z,9Z,12Z)/18:3(6Z,9Z,12Z)); TG(16:0/18:3(6Z,9Z,12Z)/20:2n6); TG(16:0/18:3(6Z,9Z,12Z)/20:3n6); TG(16:0/18:3(6Z,9Z,12Z)/20:4(5Z,8Z,11Z,14Z)); TG(16:0/18:3(6Z,9Z,12Z)/22:2(13Z,16Z)); TG(16:0/18:3(6Z,9Z,12Z)/22:4(7Z,10Z,13Z,16Z)); TG(16:0/18:3(6Z,9Z,12Z)/22:5(4Z,7Z,10Z,13Z,16Z)); TG(16:0/18:3(6Z,9Z,12Z)/18:3(9Z,12Z,15Z)); TG(16:0/18:3(6Z,9Z,12Z)/18:4(6Z,9Z,12Z,15Z)); TG(16:0/18:3(6Z,9Z,12Z)/20:4(8Z,11Z,14Z,17Z)); TG(16:0/18:3(6Z,9Z,12Z)/20:5(5Z,8Z,11Z,14Z,17Z)); TG(16:0/18:3(6Z,9Z,12Z)/22:5(7Z,10Z,13Z,16Z,19Z)); TG(16:0/18:3(6Z,9Z,12Z)/22:6(4Z,7Z,10Z,13Z,16Z,19Z)); TG(16:0/18:3(6Z,9Z,12Z)/O-18:0); TG(16:0/20:2n6/16:0); TG(16:0/20:2n6/18:0); TG(16:0/20:2n6/20:0); TG(16:0/20:2n6/22:0); TG(16:0/20:2n6/24:0); TG(16:0/20:2n6/14:1(9Z)); TG(16:0/20:2n6/16:1(9Z)); TG(16:0/20:2n6/18:1(11Z)); TG(16:0/20:2n6/18:1(9Z)); TG(16:0/20:2n6/20:1(11Z)); TG(16:0/20:2n6/20:3(5Z,8Z,11Z)); TG(16:0/20:2n6/22:1(13Z)); TG(16:0/20:2n6/24:1(15Z)); TG(16:0/20:2n6/18:2(9Z,12Z)); TG(16:0/20:2n6/18:3(6Z,9Z,12Z)); TG(16:0/20:2n6/20:2n6); TG(16:0/20:2n6/20:3n6); TG(16:0/20:2n6/20:4(5Z,8Z,11Z,14Z)); TG(16:0/20:2n6/22:2(13Z,16Z)); TG(16:0/20:2n6/22:4(7Z,10Z,13Z,16Z)); TG(16:0/20:2n6/22:5(4Z,7Z,10Z,13Z,16Z)); TG(16:0/20:2n6/18:3(9Z,12Z,15Z)); TG(16:0/20:2n6/18:4(6Z,9Z,12Z,15Z)); TG(16:0/20:2n6/20:4(8Z,11Z,14Z,17Z)); TG(16:0/20:2n6/20:5(5Z,8Z,11Z,14Z,17Z)); TG(16:0/20:2n6/22:5(7Z,10Z,13Z,16Z,19Z)); TG(16:0/20:2n6/22:6(4Z,7Z,10Z,13Z,16Z,19Z)); TG(16:0/20:2n6/O-18:0); TG(16:0/20:3n6/16:0); TG(16:0/20:3n6/18:0); TG(16:0/20:3n6/20:0); TG(16:0/20:3n6/22:0); TG(16:0/20:3n6/24:0); TG(16:0/20:3n6/14:1(9Z)); TG(16:0/20:3n6/16:1(9Z)); TG(16:0/20:3n6/18:1(11Z)); TG(16:0/20:3n6/18:1(9Z)); TG(16:0/20:3n6/20:1(11Z)); TG(16:0/20:3n6/20:3(5Z,8Z,11Z)); TG(16:0/20:3n6/22:1(13Z)); TG(16:0/20:3n6/24:1(15Z)); TG(16:0/20:3n6/18:2(9Z,12Z)); TG(16:0/20:3n6/18:3(6Z,9Z,12Z)); TG(16:0/20:3n6/20:2n6); TG(16:0/20:3n6/20:3n6); TG(16:0/20:3n6/20:4(5Z,8Z,11Z,14Z)); TG(16:0/20:3n6/22:2(13Z,16Z)); TG(16:0/20:3n6/22:4(7Z,10Z,13Z,16Z)); TG(16:0/20:3n6/22:5(4Z,7Z,10Z,13Z,16Z)); TG(16:0/20:3n6/18:3(9Z,12Z,15Z)); TG(16:0/20:3n6/18:4(6Z,9Z,12Z,15Z)); TG(16:0/20:3n6/20:4(8Z,11Z,14Z,17Z)); TG(16:0/20:3n6/20:5(5Z,8Z,11Z,14Z,17Z)); TG(16:0/20:3n6/22:5(7Z,10Z,13Z,16Z,19Z))